AGORA2 Escherichia coli O103H25 str NIPH 11060424: Biotin metabolism
Organism: Escherichia coli O103H25 str NIPH 11060424
19 reactions and 12 genes.

reaction | equation | compartment | EC | gene rule | PMID
8-amino-7-oxononanoate synthase | L-alanine + proton + Pimeloyl-CoA <=> 8-Amino-7-oxononanoate + Carbon dioxide + Coenzyme A | cytosol | 2.3.1.47 | - | -
adenosylmethionine-8-amino-7-oxononanoate transaminase | 8-Amino-7-oxononanoate + S-Adenosyl-L-methionine <=> S-Adenosyl-4-methylthio-2-oxobutanoate + 7,8-Diaminononanoate | cytosol | 2.6.1.62 | 1101440.4.811.peg | -
dethiobiotin synthase | ATP + Carbon dioxide + 7,8-Diaminononanoate => ADP + Dethiobiotin + 3 proton + hydrogenphosphate | cytosol | 6.3.3.3 | 1101440.4.1599.peg or 1101440.4.815.peg | -
Biotin synthase | S-Adenosyl-L-methionine + Dethiobiotin + Sulfur => Biotin + 5-Deoxyadenosine + proton + L-methionine | cytosol | 2.8.1.6 | 1101440.4.812.peg | -
Biotin-amide amidohydrolase | Biotin amide + Water <=> Biotin + Ammonium | cytosol | - | WP_001397542.1 or M3E_RS0122155 | -
Biotin sulfoxide reductase | d-biotin d-sulfoxide + proton + Nicotinamide adenine dinucleotide - reduced => Biotin + Water + Nicotinamide adenine dinucleotide | cytosol | 1.-.-.- | M3E_RS0121980 | -
Biotin sulfoxide reductase | d-biotin d-sulfoxide + proton + Nicotinamide adenine dinucleotide phosphate - reduced => Biotin + Water + Nicotinamide adenine dinucleotide phosphate | cytosol | 1.-.-.- | M3E_RS0121980 | -
biotin-carboxyl-carrier-protein:carbon-dioxide ligase (ADP-forming) | Holocarboxylase (biotin covalent bound to Lys residue of apoC) + ATP + Bicarbonate => ADP + Carboxybiotin-carboxyl-carrier protein + proton + hydrogenphosphate | cytosol | - | (M3E_RS0118615 and unknown gene and M3E_RS0118620 and M3E_RS0122220) or WP_000815537.1 | -
Biotinidase (Biotin) | Biocytin + Water => Biotin + L-lysine | cytosol | 3.5.1.12 | WP_001397542.1 or M3E_RS0122155 | -
Malonyl-CoA methyltransferase BioC | S-Adenosyl-L-methionine + Malonyl-CoA => S-Adenosyl-L-homocysteine + Malonyl-CoA methyl ester | cytosol | 2.1.1.197 | - | -
Malonyl-CoA condensation catalyzed by FabH | proton + Malonyl-[acyl-carrier protein] + Malonyl-CoA methyl ester => 3-ketoglutaryl-ACP methyl ester + Carbon dioxide + Coenzyme A | cytosol | - | - | -
3-ketoacyl-ACP-reductase (FabG) | 3-ketoglutaryl-ACP methyl ester + proton + Nicotinamide adenine dinucleotide phosphate - reduced => 3-hydroxyglutaryl-ACP methyl ester + Nicotinamide adenine dinucleotide phosphate | cytosol | - | - | -
3-hydroxyacyl-ACP-dehydratase (FabZ) | 3-hydroxyglutaryl-ACP methyl ester => Enoylglutaryl-ACP methyl ester + Water | cytosol | - | - | -
Enoyl-ACP-reductase (FabI) | Enoylglutaryl-ACP methyl ester + proton + Nicotinamide adenine dinucleotide phosphate - reduced => Glutaryl-ACP methyl ester + Nicotinamide adenine dinucleotide phosphate | cytosol | - | - | -
Glutaryl-ACP condensation catalyzed by FabB or FabF | Glutaryl-ACP methyl ester + proton + Malonyl-[acyl-carrier protein] => 3-ketopimeloyl-ACP methyl ester + acyl carrier protein + Carbon dioxide | cytosol | - | - | -
3-ketoacyl-ACP-reductase (FabG) | 3-ketopimeloyl-ACP methyl ester + proton + Nicotinamide adenine dinucleotide phosphate - reduced => 3-hydroxypimeloyl-ACP methyl ester + Nicotinamide adenine dinucleotide phosphate | cytosol | - | - | -
3-hydroxyacyl-ACP-dehydratase (FabZ) | 3-hydroxypimeloyl-ACP methyl ester => Enoylpimeloyl-ACP methyl ester + Water | cytosol | - | - | -
Enoyl-ACP-reductase (FabI) | Enoylpimeloyl-ACP methyl ester + proton + Nicotinamide adenine dinucleotide phosphate - reduced => Nicotinamide adenine dinucleotide phosphate + Pimeloyl-ACP methyl ester | cytosol | - | - | -
Cleavage of ester from pimeloyl-ACP methyl ester (BioH) | Water + Pimeloyl-ACP methyl ester => proton + methanol + Pimeloyl-ACP | cytosol | 3.1.1.85 | 1101440.4.3781_4.peg | -

Genes: 1101440.4.811.peg, WP_001397542.1, M3E_RS0122155, M3E_RS0121980, M3E_RS0118615, M3E_RS0118620, M3E_RS0122220, WP_000815537.1, 1101440.4.812.peg, 1101440.4.1599.peg, 1101440.4.815.peg, 1101440.4.3781_4.peg